121114_Recon2betaRecon (opencobra/cobratoolbox): Glutathione metabolism
Organism: Homo sapiens
16 reactions and 28 genes.

reaction | equation | compartment | EC | gene rule | PMID
glutathione peroxidase (e) | 2 glutathionate(1-) + hydrogen peroxide <=> 2 H2O + (2S)-2-azaniumyl-4-{[(1R)-2-{[(2R)-2-[(4S)-4-azaniumyl-4-carboxylatobutanamido]-2-[(carboxylatomethyl)carbamoyl]ethyl]disulfanyl}-1-[(carboxylatomethyl)carbamoyl]ethyl]carbamoyl}butanoate | extracellular space | 1.11.1.9 | (GPX3) or (GPX6) | 3619451
gamma-glutamyltranspeptidase Glutathione metabolism EC:3.4.11.4 | H2O + glutathionate(1-) <=> L-cysteinylglycine + L-glutamate(1-) | extracellular space | 3.4.11.4 | LOC374569.1 | 1968061, 3511062
alanyl aminopeptidase (cys-gly) (e) | H2O + L-cysteinylglycine => L-cysteine + Glycine | extracellular space | 3.4.11.2 | ANPEP | 6126478
alanyl aminopeptidase (cys-gly) | H2O + L-cysteinylglycine => L-cysteine + Glycine | cytosol | 3.4.11.1 | ANPEP | 12675513
Gamma-glutamylcysteine synthetase | ATP(4-) + L-glutamate(1-) + L-cysteine => ADP + proton + hydrogenphosphate + gamma-L-Glutamyl-L-cysteine | cytosol | 6.3.2.2 | (GCLC) and (GCLM) | -
glutathione synthetase | ATP(4-) + Glycine + gamma-L-Glutamyl-L-cysteine => ADP + proton + hydrogenphosphate + Reduced glutathione | cytosol | 6.3.2.3 | GSS | -
glutathione peroxidase | Hydrogen peroxide + 2 Reduced glutathione <=> 2 H2O + Oxidized glutathione | cytosol | 1.11.1.9 | (PRDX2) or (PRDX1) or (GPX2) or (GPX1) or (PRDX1) or (GPX1) or (PRDX1) or (PRDX2) or (GPX4) or (PRDX2) | 15802613, 17015272, 17015273
glutathione:NAD+ oxidoreductase Glutamate metabolism EC:1.8.1.7 | Nicotinamide adenine dinucleotide + 2 Reduced glutathione <=> proton + Nicotinamide adenine dinucleotide - reduced + Oxidized glutathione | cytosol | 1.8.1.7 | (AV717590.1) or (ENTPD1) or (ENTPD2) or (ENTPD3) or (ENTPD8) | 10781871, 12821209, 237878, 31912, 4380255, 8981046, 9621574
Glutathione transport into mitochondria | H2O [cytosol] + ATP(4-) [cytosol] + Reduced glutathione [cytosol] <=> ADP [cytosol] + proton [cytosol] + hydrogenphosphate [cytosol] + glutathionate(1-) [mitochondrion] | several | - | - | -
glutathione peroxidase, mitochondria | Hydrogen peroxide + 2 glutathionate(1-) <=> 2 H2O + (2S)-2-azaniumyl-4-{[(1R)-2-{[(2R)-2-[(4S)-4-azaniumyl-4-carboxylatobutanamido]-2-[(carboxylatomethyl)carbamoyl]ethyl]disulfanyl}-1-[(carboxylatomethyl)carbamoyl]ethyl]carbamoyl}butanoate | mitochondrion | 1.11.1.9 | (PRDX3) or (PRDX3) or (GPX4) | 12427732
glutathione:NAD+ oxidoreductase Glutamate metabolism EC:1.8.1.7 | Nicotinamide adenine dinucleotide + 2 glutathionate(1-) <=> proton + Nicotinamide adenine dinucleotide - reduced + (2S)-2-azaniumyl-4-{[(1R)-2-{[(2R)-2-[(4S)-4-azaniumyl-4-carboxylatobutanamido]-2-[(carboxylatomethyl)carbamoyl]ethyl]disulfanyl}-1-[(carboxylatomethyl)carbamoyl]ethyl]carbamoyl}butanoate | mitochondrion | 1.8.1.7 | (AA532636.1) or (GSR) | 10781871, 12821209, 237878, 31912, 4380255, 8981046, 9621574
g-glutamyltransferase (e) | L-alanine [cytosol] + Reduced glutathione [cytosol] => L-cysteinylglycine [extracellular space] + 5-L-Glutamyl-L-alanine [extracellular space] | several | 2.3.2.2 | (GGT3P) or (GGT1) or (GGT1) or (GGT1) | 15469854
gamma-glutamylcyclotransferase | 5-L-Glutamyl-L-alanine [extracellular space] => L-alanine [cytosol] + 5-oxoprolinate [cytosol] | several | 2.3.2.4 | GGCT | 2570694
5-Oxoproline amidohydrolase (ATP-hydrolysing) (ir) | 2 H2O + ATP(4-) + 5-oxoprolinate => ADP + proton + hydrogenphosphate + L-glutamate(1-) | cytosol | 3.5.2.9 | OPLAH | 9751079
gamma-glutamyltranspeptidase Glutathione metabolism EC:3.4.11.4 | H2O + Reduced glutathione <=> L-glutamate(1-) + L-cysteinylglycine | cytosol | 3.4.11.4 | (H77542.1) or (PKLR) or (PKM) | 1968061, 3511062
(5-L-Glutamyl)-L-amino-acid 5-glutamyltransferase (cyclizing) Glutathione metabolism EC:2.3.2.4 | gamma-L-Glutamyl-L-cysteine => L-cysteine + 5-oxoprolinate | cytosol | 2.3.2.4 | AMT | 6137189